One subsystem of KBase model GCF_000484535.1, a genome-scale metabolic model of Gloeobacter kilaueensis JS1: 33 reactions and 38 genes.
The model file names no subsystems; reactions are grouped by the subsystem or pathway that their identifiers have in BiGG, VMH, KEGG or MetaCyc, so a group may be only a fragment of its pathway.

1. Uroporphyrinogen I carboxy-lyase, EC 4.1.1.37
   4 H+ + UroporphyrinogenI <=> 4 CO2 + CoproporphyrinogenI  (cytosol)
   Genes: GKIL_RS06300
   KEGG R04972

2. chlorophyllide-a:NADP+ oxidoreductase, EC 1.3.1.75
   NADPH + H+ + Divinyl chlorophyllide a <=> NADP + Chlorophyllide  (cytosol)
   Genes: GKIL_RS12585
   KEGG R06272

3. ATP-dependent ferredoxin:protochlorophyllide-a 7,8-oxidoreductase, EC 1.18.-.-, 1.3.7.7
   H2O + ATP + H+ + Protochlorophyllide <=> ADP + Phosphate + Chlorophyllide  (cytosol)
   Genes: GKIL_RS19200 or GKIL_RS05590 or GKIL_RS19205
   KEGG R06282

4. chlorophyllide-a:phytyl-diphosphate phytyltransferase, EC 2.5.1.62
   H+ + Chlorophyllide + Phytyl diphosphate <=> PPi + Chlorophyll a  (cytosol)
   Genes: GKIL_RS07335
   KEGG R06284

5. ATP:cob(I)yrinic acid-a,c-diamide Cobeta-adenosyltransferase, EC 2.5.1.17
   ATP + H+ + Cob(I)yrinate diamide <=> Triphosphate + Adenosyl cobyrinate diamide  (cytosol)
   Genes: GKIL_RS19140 and GKIL_RS11405
   KEGG R05220

6. ATP:cobinamide Cobeta-adenosyltransferase, EC 2.5.1.17
   ATP + H+ + Cobinamide <=> Triphosphate + Adenosyl cobinamide  (cytosol)
   Genes: GKIL_RS19140 and GKIL_RS11405
   KEGG R07268

7. Adenosyl cobinamide kinase, EC 2.7.1.156
   ATP + Adenosyl cobinamide <=> ADP + H+ + Adenosyl cobinamide phosphate  (cytosol)
   Genes: GKIL_RS08125
   KEGG R05221

8. Adenosyl cobinamide phosphate guanyltransferase, EC 2.7.7.62
   GTP + Adenosyl cobinamide phosphate <=> PPi + H+ + Adenosylcobinamide-GDP  (cytosol)
   Genes: GKIL_RS08125
   KEGG R05222

9. Adenosylcobalamin 5'-phosphate synthase, EC 2.7.8.26
   alpha-Ribazole + Adenosylcobinamide-GDP <=> H+ + GMP + Calomide  (cytosol)
   Genes: GKIL_RS09130
   KEGG R05223

10. rxn04413, EC 2.7.1.156
   GTP + Adenosyl cobinamide <=> GDP + H+ + Adenosyl cobinamide phosphate  (cytosol)
   Genes: GKIL_RS08125
   KEGG R06558

11. 5-aminolevulinate hydro-lyase (adding 5-aminolevulinate and cyclizing; porphobilinogen-forming), EC 4.2.1.24
   2 5-Aminolevulinate => 2 H2O + H+ + Porphobilinogen  (cytosol)
   Genes: GKIL_RS02465
   KEGG R00036

12. porphobilinogen:(4-[2-carboxyethyl]-3-[carboxymethyl]pyrrol-2-yl)methyltransferase (hydrolysing), EC 2.5.1.61, 4.3.1.8
   H2O + 4 Porphobilinogen => 4 NH3 + Hydroxymethylbilane  (cytosol)
   Genes: GKIL_RS05220
   KEGG R00084

13. Hydroxymethylbilane hydro-lyase(cyclizing), EC 4.2.1.75
   Hydroxymethylbilane <=> H2O + UroporphyrinogenIII  (cytosol)
   Genes: GKIL_RS17200
   KEGG R03165

14. Uroporphyrinogen-III carboxy-lyase, EC 4.1.1.37
   4 H+ + UroporphyrinogenIII <=> 4 CO2 + CoproporphyrinogenIII  (cytosol)
   Genes: GKIL_RS06300
   KEGG R03197

15. Coproporphyrinogen:oxygen oxidoreductase(decarboxylating), EC 1.3.3.3
   O2 + 2 H+ + CoproporphyrinogenIII <=> 2 H2O + 2 CO2 + ProtoporphyrinogenIX  (cytosol)
   Genes: GKIL_RS17750 or (GKIL_RS17685 and GKIL_RS06305)
   KEGG R03220

16. Protoporphyrinogen-IX:oxygen oxidoreductase, EC 1.3.3.4
   3 O2 + 2 ProtoporphyrinogenIX <=> 6 H2O + 2 Protoporphyrin  (cytosol)
   Genes: GKIL_RS17290
   KEGG R03222

17. Magnesium-protoporphyrin IX chelatase, EC 6.6.1.1
   H2O + ATP + Mg + Protoporphyrin <=> ADP + Phosphate + 3 H+ + Mg-protoporphyrin IX  (cytosol)
   Genes: GKIL_RS16155 or (GKIL_RS10945 and GKIL_RS04660) or GKIL_RS08160
   KEGG R03877

18. S-adenosyl-L-methionine:magnesium-protoporphyrin-IX O-methyltransferase, EC 2.1.1.11
   S-Adenosyl-L-methionine + Mg-protoporphyrin IX <=> S-Adenosyl-homocysteine + Mg-Protoporphyrin IX 13-monomethyl ester  (cytosol)
   Genes: GKIL_RS14420
   KEGG R04237

19. magnesium-protoporphyrin-IX 13-monomethyl ester,NADPH:oxygen oxidoreductase (hydroxylating), EC 1.14.13.81
   NADPH + O2 + H+ + Mg-Protoporphyrin IX 13-monomethyl ester <=> H2O + NADP + 13(1)-Hydroxy-Mg-protoporphyrin IX 13-monomethyl ester  (cytosol)
   Genes: GKIL_RS11160
   KEGG R06265

20. magnesium-protoporphyrin-IX 13-monomethyl ester,NADPH:oxygen oxidoreductase (hydroxylating), EC 1.14.13.81
   NADPH + O2 + H+ + 13(1)-Hydroxy-Mg-protoporphyrin IX 13-monomethyl ester <=> 2 H2O + NADP + 13(1)-Oxo-Mg-protoporphyrin IX 13-monomethyl ester  (cytosol)
   Genes: GKIL_RS11160
   KEGG R06266

21. magnesium-protoporphyrin-IX 13-monomethyl ester,NADPH:oxygen oxidoreductase (hydroxylating), EC 1.14.13.81
   NADPH + O2 + 13(1)-Oxo-Mg-protoporphyrin IX 13-monomethyl ester <=> 2 H2O + NADP + Divinylprotochlorophyllide  (cytosol)
   Genes: GKIL_RS11160
   KEGG R06267

22. chlorophyllide-a:NADP+ oxidoreductase, EC 1.3.1.75
   NADPH + H+ + Divinylprotochlorophyllide <=> NADP + Protochlorophyllide  (cytosol)
   Genes: GKIL_RS12585
   KEGG R06896

23. protoheme ferro-lyase (protoporphyrin-forming), EC 4.99.1.1
   Protoporphyrin + Fe2+ <=> Heme + 2 H+  (cytosol)
   Genes: GKIL_RS17260 and GKIL_RS12475
   KEGG R00310

24. protoheme IX farnesyltransferase, EC 2.5.1.-
   H2O + Heme + Farnesyldiphosphate <=> PPi + H+ + hemeO  (cytosol)
   Genes: GKIL_RS18945
   KEGG R07411

25. (S)-4-Amino-5-oxopentanoate 4,5-aminomutase, EC 5.4.3.8
   5-Aminolevulinate <=> L-Glutamate1-semialdehyde  (cytosol)
   Genes: GKIL_RS14595
   KEGG R02272

26. L-glutamate-semialdehyde: NADP+ oxidoreductase(L-glutamyl-tRNA(Glu)-forming), EC 1.2.1.70
   NADPH + H+ + L-Glutamyl-tRNA-Glu <=> NADP + L-Glutamate1-semialdehyde + tRNA-Glu  (cytosol)
   Genes: GKIL_RS02665
   KEGG R04109

27. L-Glutamate:tRNA(Glu) ligase (AMP-forming), EC 6.1.1.17, 6.1.1.24
   ATP + L-Glutamate + tRNA-Glu => PPi + AMP + H+ + L-Glutamyl-tRNA-Glu  (cytosol)
   Genes: GKIL_RS21610 and GKIL_RS11170
   KEGG R05578

28. Fe(II):oxygen oxidoreductase, EC 1.16.3.1
   O2 + 4 H+ + 4 Fe2+ <=> 2 H2O + 4 fe3  (cytosol)
   Genes: GKIL_RS00790 and GKIL_RS04680 and GKIL_RS02895 and GKIL_RS10645 and GKIL_RS11900
   KEGG R00078

29. Nicotinate-nucleotide:dimethylbenzimidazole phospho-D-ribosyltransferase, EC 2.4.2.21
   Nicotinate ribonucleotide + Dimethylbenzimidazole <=> H+ + Niacin + alpha-Ribazole 5'-phosphate  (cytosol)
   Genes: GKIL_RS10855
   KEGG R04148

30. alpha-ribazole 5-phosphate phosphatase, EC 3.1.3.73
   H2O + alpha-Ribazole 5'-phosphate => Phosphate + alpha-Ribazole  (cytosol)
   Genes: GKIL_RS19875
   KEGG R04594

31. S-Adenosyl-L-methionine:uroporphyrin-III C-methyltransferase, EC 1.3.1.76
   NAD + Precorrin 2 => NADH + 2 H+ + Sirohydrochlorin  (cytosol)
   KEGG R03947

32. sirohydrochlorin cobalt-lyase, EC 4.99.1.3
   Co2+ + Sirohydrochlorin <=> 2 H+ + Cobalt-precorrin 2  (cytosol)
   Genes: GKIL_RS14095
   KEGG R05807

33. S-Adenosyl-L-methionine:uroporphyrin-III C-methyltransferase, EC 4.99.1.4
   Sirohydrochlorin + Fe2+ => 2 H+ + Siroheme  (cytosol)
   KEGG R02864

Subsystem: Porphyrin and chlorophyll metabolism